Valine, leucine, and isoleucine metabolism in Bifidobacterium longum subsp longum 44B
Subsystem of AGORA2 Bifidobacterium longum subsp longum 44B, a genome-scale metabolic model of Bifidobacterium longum subsp longum 44B, version 2.01. It holds 26 reactions and 17 genes.

1. dihydroxy-acid dehydratase (2,3-dihydroxy-3-methylbutanoate) (DHAD1), EC 4.2.1.9
   (R)-2,3-Dihydroxy-3-methylbutanoate => 3-methyl-2-oxobutanoate + Water  (cytosol)
   Genes: 1161743.3.921.peg
   MetaNetX MNXR68691

2. 3-methyl-2-oxobutanoate synthase (3MOBS), EC 2.3.3.13, 4.1.3.12
   3-Carboxy-3-hydroxy-4-methylpentanoate + Coenzyme A + proton <=> 3-methyl-2-oxobutanoate + Acetyl-CoA + Water  (cytosol)
   Genes: 1161743.3.970.peg
   MetaNetX MNXR3135

3. Valine Transaminase (VALTA), EC 2.6.1.42, 2.6.1.6
   2-Oxoglutarate + L-valine <=> 3-methyl-2-oxobutanoate + L-glutamate  (cytosol)
   Genes: 1161743.3.2019_18.peg
   KEGG R01214; MetaNetX MNXR96230

4. Isoleucine Transaminase (ILETA), EC 2.6.1.42
   2-Oxoglutarate + L-isoleucine <=> 3-methyl-2-oxopentanoate + L-glutamate  (cytosol)
   Genes: 1161743.3.2019_18.peg
   Rhea 24804; KEGG R02199; MetaNetX MNXR96228

5. 2-oxoisovalerate dehydrogenase (acylating; 3-methyl-2-oxopentanoate) (OIVD3), EC 1.2.1.25
   3-methyl-2-oxopentanoate + Coenzyme A + Nicotinamide adenine dinucleotide => 2-methylbutanoyl-CoA(4-) + Carbon dioxide + Nicotinamide adenine dinucleotide - reduced  (cytosol)
   MetaNetX MNXR79602

6. Leucine Transaminase (LEUTA), EC 2.6.1.42, 2.6.1.6, 2.6.1.67
   2-Oxoglutarate + L-leucine <=> 4-methyl-2-oxopentanoate + L-glutamate  (cytosol)
   Genes: 1161743.3.2019_18.peg
   Rhea 18324; KEGG R01090; MetaNetX MNXR96229

7. 2-oxoisovalerate dehydrogenase (acylating; 4-methyl-2-oxopentaoate) (OIVD1r), EC 1.2.1.25
   4-methyl-2-oxopentanoate + Coenzyme A + Nicotinamide adenine dinucleotide <=> Carbon dioxide + Isovaleryl-CoA + Nicotinamide adenine dinucleotide - reduced  (cytosol)
   MetaNetX MNXR3955

8. Alpha-ketovalerate biosynthesis (AKVALS)
   2-Oxobutanoate + Acetyl-CoA + Water + Nicotinamide adenine dinucleotide => alpha-Ketovalerate + Carbon dioxide + Coenzyme A + proton + Nicotinamide adenine dinucleotide - reduced  (cytosol)

9. L-norvaline biosynthesis (NORVALS)
   alpha-Ketovalerate + Nicotinamide adenine dinucleotide - reduced + Ammonium => Water + Nicotinamide adenine dinucleotide + L-Norvaline  (cytosol)

10. L-norvaline decarboxylase (NORVALDC)
   proton + L-Norvaline => n-butylamine + Carbon dioxide  (cytosol)

11. 3 hydroxyisobutyrate dehydrogenase (HIBD), EC 1.1.1.31
   3-hydroxy-2-methylpropanoate + Nicotinamide adenine dinucleotide => 2-methyl-3-oxopropanoate + proton + Nicotinamide adenine dinucleotide - reduced  (cytosol)
   Genes: HMPREF1312_RS03090
   MetaNetX MNXR2960

12. (2R,3S)-3-methylmalate:NAD+ oxidoreductase (IPMD2)
   D-erythro-3-Methylmalate + Nicotinamide adenine dinucleotide => 2-Oxobutanoate + Carbon dioxide + Nicotinamide adenine dinucleotide - reduced  (cytosol)
   Genes: 1161743.3.1273.peg

13. (S)-2-Aceto-2-hydroxybutanoate pyruvate-lyase (carboxylating) (ACHBPL), EC 2.2.1.6
   2-Oxobutanoate + Hydroxy ethyl Thiamin diphosphate <=> (S)-2-Aceto-2-hydroxybutanoate + Thiamine diphosphate  (cytosol)
   Genes: 1161743.3.142_6.peg or 1161743.3.143_7.peg
   MetaNetX MNXR79679

14. (S)-2-Aceto-2-hydroxybutanoate isomerase (2AHBUTI), EC 1.1.1.86, 5.4.99.3
   (S)-2-Aceto-2-hydroxybutanoate <=> (R)-3-Hydroxy-3-methyl-2-oxopentanoate  (cytosol)
   Genes: (HMPREF1312_RS05935 or HMPREF1312_RS05940) or (HMPREF1312_RS05940 or HMPREF1312_RS05935)
   MetaNetX MNXR76597

15. (R)-2,3-Dihydroxy-3-methylpentanoate:NADP+ oxidoreductase (23DHMPO), EC 1.1.1.86
   (R)-2,3-Dihydroxy-3-methylpentanoate + Nicotinamide adenine dinucleotide phosphate <=> (R)-3-Hydroxy-3-methyl-2-oxopentanoate + proton + Nicotinamide adenine dinucleotide phosphate - reduced  (cytosol)
   Genes: (HMPREF1312_RS05935 or HMPREF1312_RS05940) or (HMPREF1312_RS05940 or HMPREF1312_RS05935)
   MetaNetX MNXR83171

16. ketol-acid reductoisomerase (2-Acetolactate) (KARA2), EC 1.1.1.86
   (S)-2-Aceto-2-hydroxybutanoate + proton + Nicotinamide adenine dinucleotide phosphate - reduced <=> (R)-2,3-Dihydroxy-3-methylpentanoate + Nicotinamide adenine dinucleotide phosphate  (cytosol)
   Genes: 1161743.3.931.peg or 1161743.3.933.peg

17. Dihydroxy-acid dehydratase (2,3-dihydroxy-3-methylpentanoate) (DHAD2), EC 4.2.1.9
   (R)-2,3-Dihydroxy-3-methylpentanoate => 3-methyl-2-oxopentanoate + Water  (cytosol)
   Genes: 1161743.3.921.peg
   MetaNetX MNXR79704

18. pyruvatethiamin diphosphate acetaldehydetransferase (ACLS_a), EC 2.2.1.6
   proton + Pyruvate + Thiamine diphosphate => Carbon dioxide + Hydroxy ethyl Thiamin diphosphate  (cytosol)
   Genes: (HMPREF1312_RS09725 or WP_007054814.1) and (WP_007054813.1 or HMPREF1312_RS09720)
   MetaNetX MNXR73600

19. 2-Acetolactate pyruvate-lyase (carboxylating) (ACLS_b), EC 2.2.1.6
   (S)-2-Acetolactate + Thiamine diphosphate <=> Hydroxy ethyl Thiamin diphosphate + Pyruvate  (cytosol)
   Genes: 1161743.3.142_6.peg or 1161743.3.143_7.peg
   MetaNetX MNXR70454

20. 3-isopropylmalate dehydrogenase (EC 1.1.1.85) (IPMDr)
   3-Carboxy-2-hydroxy-4-methylpentanoate + Nicotinamide adenine dinucleotide <=> 3-Carboxy-4-methyl-2-oxopentanoate + proton + Nicotinamide adenine dinucleotide - reduced  (cytosol)
   Genes: 1161743.3.1273.peg
   MetaNetX MNXR3132

21. 2-Oxo-4-methyl-3-carboxypentanoate decarboxylation (OMCDC), EC 1.1.1.85
   3-Carboxy-4-methyl-2-oxopentanoate + proton => 4-methyl-2-oxopentanoate + Carbon dioxide  (cytosol)
   MetaNetX MNXR3962

22. 3-isopropylmalate dehydratase (IPPMIa), EC 4.2.1.33
   3-Carboxy-2-hydroxy-4-methylpentanoate <=> 2-Isopropylmaleate + Water  (cytosol)
   Genes: 1161743.3.1760_15.peg or 1161743.3.1761_16.peg
   MetaNetX MNXR3134

23. 2-isopropylmalate hydratase (IPPMIb), EC 4.2.1.33
   2-Isopropylmaleate + Water <=> 3-Carboxy-3-hydroxy-4-methylpentanoate  (cytosol)
   Genes: 1161743.3.1760_15.peg or 1161743.3.1761_16.peg
   MetaNetX MNXR3133

24. ketol-acid reductoisomerase (2,3-dihydroxy-3-methylbutanoate) (KARA1), EC 1.1.1.86
   (R)-2,3-Dihydroxy-3-methylbutanoate + Nicotinamide adenine dinucleotide phosphate <=> (S)-2-Acetolactate + proton + Nicotinamide adenine dinucleotide phosphate - reduced  (cytosol)
   Genes: 1161743.3.931.peg or 1161743.3.933.peg
   MetaNetX MNXR69294

25. (S)-2-Acetolactate isomerase (ALACI), EC 5.4.99.3, 1.1.1.86
   (S)-2-Acetolactate <=> 2-Oxo-3-hydroxyisovalerate  (cytosol)
   Genes: 1161743.3.931.peg or 1161743.3.933.peg
   MetaNetX MNXR74397

26. ketol-acid reductoisomerase (2,3-dihydroxy-3-methylbutanoate) (KARA3), EC 1.1.1.86
   (R)-2,3-Dihydroxy-3-methylbutanoate + Nicotinamide adenine dinucleotide phosphate <=> 2-Oxo-3-hydroxyisovalerate + proton + Nicotinamide adenine dinucleotide phosphate - reduced  (cytosol)
   Genes: 1161743.3.931.peg or 1161743.3.933.peg
   MetaNetX MNXR74267

Genes: HMPREF1312_RS05935, HMPREF1312_RS05940, 1161743.3.970.peg, 1161743.3.142_6.peg, 1161743.3.143_7.peg, HMPREF1312_RS09725, WP_007054814.1, WP_007054813.1, HMPREF1312_RS09720, 1161743.3.931.peg, 1161743.3.933.peg, 1161743.3.921.peg, HMPREF1312_RS03090, 1161743.3.2019_18.peg, 1161743.3.1273.peg, 1161743.3.1760_15.peg, 1161743.3.1761_16.peg